Path2Models BMID000000140957: Nicotinate and nicotinamide metabolism
Organism: Saccharopolyspora erythraea (strain NRRL 23338)
25 reactions and 34 genes.
The model assigns no subsystems; reactions are grouped by the KEGG pathway of their KEGG reaction, so a group may be only a fragment of its pathway. Arrows are two-way because the pipeline did not curate directions.

1. Maleate cis-trans-isomerase (MNXR3385_i), EC 5.2.1.1
   fumarate(2-) <-> maleate(2-)  (intracellular)
   Genes: SACE_RS09010 or SACE_RS23630 or MetaCyc_GD36_201828_MONOMER or MetaCyc_GD36_204824_MONOMER

2. L-aspartate:oxygen oxidoreductase (MNXR55085_i), EC 1.4.3.16
   H(+) + hydrogen peroxide + Iminoaspartate <-> dioxygen + L-aspartate(1-)  (intracellular)
   Genes: SACE_RS27800 or MetaCyc_GD36_205675_MONOMER

3. L-aspartate:NADP+ oxidoreductase (deaminating) (MNXR60407_i), EC 1.4.1.21
   H(+) + H(+) + Iminoaspartate + NADPH <-> L-aspartate(1-) + NADP(+)  (intracellular)
   Genes: SACE_RS27800

4. L-aspartate:NAD+ oxidoreductase (deaminating) (MNXR55081_i), EC 1.4.1.21
   H(+) + H(+) + NADH(2-) + Iminoaspartate <-> L-aspartate(1-) + NAD(+)  (intracellular)
   Genes: SACE_RS27800

5. Deamido-NAD+:L-glutamine amido-ligase (AMP-forming) (MNXR33034_i), EC 6.3.1.5, 6.3.5.1
   H2O + ATP + deamido-NAD(2-) + L-glutamine zwitterion <-> H(+) + diphosphate(3-) + AMP + NAD(+) + L-glutamate  (intracellular)
   Genes: SACE_RS07910 or MetaCyc_GD36_201603_MONOMER

6. NAD+ phosphohydrolase (MNXR3745_i), EC 3.6.1.22, 3.6.1.9, 6.5.1.2
   H2O + NAD(+) <-> 2 H(+) + AMP + beta-nicotinamide D-ribonucleotide  (intracellular)
   Genes: nudC or MetaCyc_GD36_201080_MONOMER

7. ATP:nicotinamide-nucleotide adenylyltransferase (MNXR3827_i), EC 2.7.7.1, 2.7.7.18
   H(+) + ATP + beta-nicotinamide D-ribonucleotide <-> diphosphate(3-) + NAD(+)  (intracellular)
   Genes: nadD

8. ATP:NAD+ 2'-phosphotransferase (MNXR3759_i), EC 2.7.1.23
   H(+) + NADP(+) + ADP <-> ATP + NAD(+)  (intracellular)
   Genes: SACE_RS25320 or SACE_RS27880 or SACE_RS27885 or SACE_RS27890 or MetaCyc_GD36_205173_MONOMER

9. NADPH:NAD+ oxidoreductase (MNXR3771_i), EC 1.6.1.1, 1.6.1.2
   NADPH + NAD(+) <-> NADH(2-) + NADP(+)  (intracellular)
   Genes: SACE_RS27880 or SACE_RS27885 or SACE_RS27890 or SACE_RS25320 or MetaCyc_GD36_205691_MONOMER or MetaCyc_GD36_205692_MONOMER or MetaCyc_GD36_205693_MONOMER

10. NADP+ 2'-phosphohydrolase (MNXR3767_i), EC 3.1.3.-
   H2O + NADP(+) <-> NAD(+) + phosphate  (intracellular)

11. deamido-NAD+:ammonia ligase (AMP-forming) (MNXR3769_i), EC 6.3.1.5, 6.3.5.1
   H(+) + diphosphate(3-) + AMP + NAD(+) <-> NH4(+) + ATP + deamido-NAD(2-)  (intracellular)
   Genes: SACE_RS07910

12. Deamino-NAD+ nucleotidohydrolase (MNXR1659_i), EC 3.6.1.22, 3.6.1.9
   H2O + deamido-NAD(2-) <-> 2 H(+) + AMP + nicotinate beta-D-ribonucleotide  (intracellular)
   Genes: nudC

13. Nicotinate-nucleotide:pyrophosphate phosphoribosyltransferase (carboxylating) (MNXR55770_i), EC 2.4.2.19
   2 H(+) + 5-phosphoribosyl diphosphate + quinolinate(2-) <-> diphosphate(3-) + CO(2) + nicotinate beta-D-ribonucleotide  (intracellular)
   Genes: nadC or MetaCyc_GD36_205674_MONOMER

14. Nicotinate D-ribonucleotide phosphohydrolase (MNXR3870_i), EC 3.1.3.5
   nicotinate beta-D-ribonucleotide + H2O <-> beta-D-ribosylnicotinate + phosphate  (intracellular)
   Genes: SACE_RS22900

15. Nicotinate D-ribonucleoside:orthophosphate ribosyltransferase (MNXR3856_i), EC 2.4.2.1
   H(+) + nicotinate + alpha-D-ribose 1-phosphate(2-) <-> beta-D-ribosylnicotinate + phosphate  (intracellular)
   Genes: SACE_RS31490

16. ATP:nicotinamide-nucleotide adenylyltransferase (MNXR3836_i), EC 2.7.7.1, 2.7.7.18
   H(+) + nicotinate beta-D-ribonucleotide + ATP <-> diphosphate(3-) + deamido-NAD(2-)  (intracellular)
   Genes: nadD or MetaCyc_GD36_201420_MONOMER

17. Nicotinate D-ribonucleotide:diphosphate phosphoribosyltransferase (MNXR55749_i), EC 2.4.2.11
   H(+) + nicotinate + 5-phosphoribosyl diphosphate <-> diphosphate(3-) + nicotinate beta-D-ribonucleotide  (intracellular)
   Genes: SACE_RS05850 or SACE_RS11835 or MetaCyc_GD36_201186_MONOMER or MetaCyc_GD36_202403_MONOMER

18. Nicotinamide-D-ribonucleotide amidohydrolase (MNXR3828_i), EC 3.5.1.42
   H2O + beta-nicotinamide D-ribonucleotide <-> NH4(+) + nicotinate beta-D-ribonucleotide  (intracellular)

19. Nicotinamide amidohydrolase (MNXR3835_i), EC 3.5.1.19
   H2O + nicotinamide <-> NH4(+) + nicotinate  (intracellular)
   Genes: SACE_RS05845

20. NAD nucleosidase, mitochondrial (MNXR3760_i), EC 3.2.2.5, 3.2.2.6, 3.5.1.-
   H2O + NAD(+) <-> H(+) + nicotinamide + ADP-D-ribose  (intracellular)

21. N-ribosylnicotinamide ribohydrolase (MNXR56074_i), EC 3.2.2.1, 3.2.2.3
   H(+) + nicotinamide + beta-D-ribose <-> beta-nicotinamide D-riboside + H2O  (intracellular)
   Genes: SACE_RS01660 or SACE_RS15665

22. Nicotinamide ribonucleotide phosphohydrolase (MNXR15016_i), EC 3.1.3.5
   H2O + beta-nicotinamide D-ribonucleotide <-> beta-nicotinamide D-riboside + phosphate  (intracellular)
   Genes: SACE_RS22900 or MetaCyc_GD36_204671_MONOMER

23. N-Ribosylnicotinamide:orthophosphate ribosyltransferase (MNXR4360_i), EC 2.4.2.1
   H(+) + nicotinamide + alpha-D-ribose 1-phosphate(2-) <-> beta-nicotinamide D-riboside + phosphate  (intracellular)
   Genes: SACE_RS31490

24. Nicotinamide D-ribonucleotide phosphoribohydrolase (MNXR55768_i), EC 3.2.2.14
   H2O + beta-nicotinamide D-ribonucleotide <-> H(+) + nicotinamide + D-ribose 5-phosphate  (intracellular)

25. glycerone phosphate:iminosuccinate alkyltransferase (cyclizing) (MNXR55871_i), EC 2.5.1.72
   Iminoaspartate + glycerone phosphate <-> 2 H2O + quinolinate(2-) + phosphate  (intracellular)
   Genes: nadA or MetaCyc_GD36_205676_MONOMER